1263072.0 (lanl/friendlyNets): One carbon pool by folate
Organism: Dialister invisus CAG:218
9 reactions and 6 genes.
The model file names no subsystems; reactions are grouped by the subsystem or pathway that their identifiers have in BiGG, VMH, KEGG or MetaCyc, so a group may be only a fragment of its pathway.

1. 5,10-methylenetetrahydrofolate:NADP+ oxidoreductase, EC 1.5.1.5
   5-10-Methylenetetrahydrofolate + NADP <-> 5-10-Methenyltetrahydrofolate + NADPH  (cytosol)
   Genes: CCZ55067.1

2. 5,10-Methenyltetrahydrofolate 5-hydrolase(decyclizing), EC 3.5.4.9
   H2O + 5-10-Methenyltetrahydrofolate <-> H+ + 10-Formyltetrahydrofolate  (cytosol)
   Genes: CCZ55067.1

3. 5-Formiminotetrahydrofolate ammonia-lyase (cyclizing), EC 4.3.1.4
   NH3 + 5-10-Methenyltetrahydrofolate -> 5-Formiminotetrahydrofolate + 2 H+  (cytosol)
   Genes: CCZ53357.1

4. rxn03005, EC 2.1.2.2
   N-Formyl-GAR + 2 H+ + Tetrahydrofolate <-> GAR + H2O + 5-10-Methenyltetrahydrofolate  (cytosol)
   Genes: CCZ52890.1

5. 5-Formyltetrahydrofolate cyclo-ligase (ADP-forming), EC 6.3.3.2
   5-Formyltetrahydrofolate + ATP -> ADP + Phosphate + 5-10-Methenyltetrahydrofolate  (cytosol)
   Genes: CCZ54309.1

6. Formate:tetrahydrofolate ligase (ADP-forming), EC 6.3.4.3
   Tetrahydrofolate + ATP + Formate -> ADP + Phosphate + 10-Formyltetrahydrofolate  (cytosol)
   Genes: CCZ52724.1

7. 5,6,7,8-Tetrahydrofolate:NADP+ oxidoreductase, EC 1.5.1.3
   NADP + Tetrahydrofolate <-> NADPH + H+ + Dihydrofolate  (cytosol)
   Genes: CCZ53766.1

8. Dihydrofolate:NADP+ oxidoreductase, EC 1.5.1.3
   Dihydrofolate + NADP <-> Folate + NADPH + H+  (cytosol)
   Genes: CCZ53766.1

9. 5-methyltetrahydrofolate:NAD+ oxidoreductase, EC 1.5.1.20
   NADH + H+ + 5-10-Methylenetetrahydrofolate -> NAD + 5-Methyltetrahydrofolate  (cytosol)

Genes: CCZ55067.1, CCZ53357.1, CCZ54309.1, CCZ52724.1, CCZ52890.1, CCZ53766.1